A KEGG organism pathway
Organism: Sphingobium sp. CAP-1 (Prokaryotes > Bacteria > Alphaproteobacteria > Sphingobium)
Projected from a reference pathway through KEGG orthologs, so not all of it need apply to this organism.
Only part of this genome's gene assignments is listed here.

Interactions and regulation (reference wiring, genes placed by orthology):
Key: -> activation, -| inhibition, => induced expression, =| repressed expression, --- binding, -+- dissociation, ..> indirect effect, -/- lost interaction, ... state change.
dnaA => GL174_17465 [gcrA]

Genes:
clpP (GL174_04495): ATP-dependent Clp protease, protease subunit [K01358; EC 3.4.21.92]
dnaA (GL174_00005): chromosomal replication initiator protein [K02313]
murG (GL174_02195): UDP-N-acetylglucosamine--N-acetylmuramyl-(pentapeptide) pyrophosphoryl-undecaprenol N-acetylglucosamine transferase [K02563; EC 2.4.1.227]
GL174_07185: Flp family type IVb pilin [K02651]
ftsZ (GL174_02230): cell division protein FtsZ [K03531]
clpX (GL174_04500): ATP-dependent Clp protease ATP-binding subunit ClpX [K03544]
ftsA (GL174_02225): cell division protein FtsA [K03590]
rseP (GL174_07250): regulator of sigma E protease [K11749; EC 3.4.24.-]
GL174_17465: GcrA cell cycle regulator [K13583]

Name of this pathway: Cell cycle - Caulobacter - Sphingobium sp. CAP-1
KEGG pathway spca04112
Class: Cellular Processes > Cell growth and death
